Organism: Saccharomyces cerevisiae
Category: Metabolic

Description:
The biosynthesis of cardiolipin (CL) begins in the endoplasmic reticulum. Glycerone phosphate interacts with an NADPH resulting in the release of NADP and glycerol 3-phosphate. Glycerol 3-phosphate reacts with glycerol-3-phosphate O-acyltransferase resulting in the release of 1-acyl-sn-glycerol 3-phosphate (lysophosphatidic acid or LysoPA). The resulting compound reacts with an acyl-CoA via lysophosphatidate acyltransferase, resulting in the release of a phosphatidic acid (PA or 1,2-diacyl-sn-glycerol 3-phosphate). Phosphatidic acid is transported to the mitochondrial outer membrane. Once in, it gets transported into the mitochondrial inner membrane. The phosphatidic acid reacts with cytidine triphosphate through a phosphatidate cytidyltransferase resulting in the release of a CDP-diacylglycerol (CDP-DG). The resulting compound reacts with a glycerol 3-phosphate through a CDP-diacylglycerol-glycerol-3-phosphate 3-phosphatidyltransferase resulting in the release of cytidine monophosphate and phosphatidylglycerophosphate (PGP). PGP reacts with phosphatidylglycerophosphatase GEP4 resulting in the release of phosphatidylglycerol (PG). PG reacts with a CDP-DG through a cardiolipin synthase resulting in the release of CL and cytidine monophosphate. Cardiolipin remodelling begins with the removal of an acyl chain to form 1-monolysocardiolipin (1-MLCL) via the lipase Cld1p. This is followed by the enzyme Taz1p transferring an acyl chain from a phospholipid (e.g. phosphatidylcholine) to reform cardiolipin.

Proteins:
Glycerol-3-phosphate O-acyltransferase 2 (GPT2, P36148); Glycerol-3-phosphate O-acyltransferase 1 (SCT1, P32784); acyl-CoA:lyso-phospholipid acyltransferase (ALE1, Q08548); Probable 1-acyl-sn-glycerol-3-phosphate acyltransferase (SLC1, P33333); Lipase 4 (TGL4, P36165); Lysophosphatidic acid:oleoyl-CoA acyltransferase 1 (LOA1, Q06508); Lipase 5 (TGL5, Q12043); CDP-diacylglycerol--glycerol-3-phosphate 3-phosphatidyltransferase (PGS1, P25578); Phosphatidate cytidylyltransferase, mitochondrial (TAM41, P53230); Phosphatidylglycerophosphatase GEP4, mitochondrial (GEP4, P38812); Protein UPS1, mitochondrial (UPS1, Q05776); Mitochondrial distribution and morphology protein 34 (MDM34, P53083); Phosphatidate cytidylyltransferase (CDS1, P38221); Mitochondrial distribution and morphology protein 35 (MDM35, O60200); Maintenance of mitochondrial morphology protein 1 (MMM1, P41800); Mitochondrial distribution and morphology protein 10 (MDM10, P18409); Mitochondrial distribution and morphology protein 12 (MDM12, Q92328); Cardiolipin synthase (CMP-forming) (CRD1, Q07560); lipase Cldp1 (CENPK1137D_3078, N1P9W4); transacylase Taz1p (CENPK1137D_1833, N1NWI7)

Metabolites:
(2E)-Hexadecenoyl-CoA; 1-MLCL(0:0/16:0/16:0/16:0); 1-palmitoylglycerol 3-phosphate; 2-MLCL(16:0/16:0/16:0/0:0); CDP-DG(14:1(11Z)/15:1(11Z)); CDP-DG(15:1(11Z)/26:0); CL(14:1(11Z)/15:1(11Z)/15:1(11Z)/26:0); Coenzyme A; Cytidine monophosphate; Cytidine triphosphate; Glycerol 3-phosphate; Glycerone phosphate; Hydrogen Ion; NADP; NADPH; PA(14:1(11Z)/15:1(11Z)); PG(16:0/16:0); PGP(16:0/16:0); Palmityl-CoA; Phosphate; Pyrophosphate; Water

Reactions:
1. Hydrogen Ion + Glycerone phosphate + NADPH => NADP + Glycerol 3-phosphate
2. (2E)-Hexadecenoyl-CoA + Glycerol 3-phosphate => Coenzyme A + 1-palmitoylglycerol 3-phosphate; enzyme: Glycerol-3-phosphate O-acyltransferase (GPT2, SCT1)
3. Palmityl-CoA + 1-palmitoylglycerol 3-phosphate => Coenzyme A + PA(14:1(11Z)/15:1(11Z)); enzyme: oleoyl-CoA: lysophosphatidate acyltransferase (LOA1, ALE1, TGL4, SLC1, TGL5)
4. Transport: PA(14:1(11Z)/15:1(11Z)) [Mitochondrial Outer Membrane] => PA(14:1(11Z)/15:1(11Z)) [Inner Membrane]; transporter: Ups1/Mdm35p heterodimer (UPS1, MDM35)
5. Transport: PA(14:1(11Z)/15:1(11Z)) [Endoplasmic Reticulum] => PA(14:1(11Z)/15:1(11Z)) [Mitochondrial Outer Membrane]; transporter: ERMES COMPLEX (MMM1, MDM12, MDM10, MDM34)
6. PA(14:1(11Z)/15:1(11Z)) + Cytidine triphosphate + Hydrogen Ion => CDP-DG(14:1(11Z)/15:1(11Z)) + Pyrophosphate; enzyme: Phosphatidate cytidylyltransferase (CDS1, TAM41); EC 2.7.7.41
7. CDP-DG(14:1(11Z)/15:1(11Z)) + Glycerol 3-phosphate => Cytidine monophosphate + PGP(16:0/16:0) + Hydrogen Ion; enzyme: CDP-diacylglycerol--glycerol-3-phosphate 3-phosphatidyltransferase (PGS1); EC 2.7.8.5
8. Water + PGP(16:0/16:0) => PG(16:0/16:0) + Phosphate; enzyme: Phosphatidylglycerophosphatase GEP4, mitochondrial (GEP4); EC 3.1.3.27
9. PG(16:0/16:0) + CDP-DG(15:1(11Z)/26:0) => Cytidine monophosphate + CL(14:1(11Z)/15:1(11Z)/15:1(11Z)/26:0) + Hydrogen Ion; enzyme: Cardiolipin synthase (CMP-forming) (CRD1); EC 2.7.8.41
10. CL(14:1(11Z)/15:1(11Z)/15:1(11Z)/26:0) => CL(14:1(11Z)/15:1(11Z)/15:1(11Z)/26:0) (the change is not specified)
11. CL(14:1(11Z)/15:1(11Z)/15:1(11Z)/26:0) => 1-MLCL(0:0/16:0/16:0/16:0); enzyme: lipase Cldp1 (CENPK1137D_3078)
12. 1-MLCL(0:0/16:0/16:0/16:0) => 2-MLCL(16:0/16:0/16:0/0:0)
13. 2-MLCL(16:0/16:0/16:0/0:0) => 2-MLCL(16:0/16:0/16:0/0:0) (the change is not specified)
14. 2-MLCL(16:0/16:0/16:0/0:0) => CL(14:1(11Z)/15:1(11Z)/15:1(11Z)/26:0); enzyme: transacylase Taz1p (CENPK1137D_1833)

Pathway: Cardiolipin Biosynthesis CL(14:1(11Z)/15:1(11Z)/15:1(11Z)/26:0) (SMP0008950, PW009808)